SLIME pseudo reaction in an organism or community that the file does not name (part 2 of 2)
Subsystem of Model Exported from COBRA Toolbox (emilpaulitz/PCM), a genome-scale metabolic model of an organism or community that the file does not name. It holds 210 reactions.

113. SLIME reaction
   [GL0301] TG(16:1(7Z)/16:1(7Z)/16:1(7Z)) [plastoglobuli] -> 3 FA 16:1(7Z) chain [chloroplast] + TG backbone [chloroplast]

114. SLIME reaction
   [GL0301] TG(16:0/16:0/16:3(7Z,10Z,13Z)) [plastoglobuli] -> 2 FA 16:0 chain [chloroplast] + FA 16:3(7Z,10Z,13Z) chain [chloroplast] + TG backbone [chloroplast]

115. SLIME reaction
   [GL0301] TG(16:2(7Z,10Z)/16:2(7Z,10Z)/16:0) [plastoglobuli] -> FA 16:0 chain [chloroplast] + 2 FA 16:2(7Z,10Z) chain [chloroplast] + TG backbone [chloroplast]

116. SLIME reaction
   [GL0301] TG(16:1(7Z)_16:1(7Z)_16:2(7Z,10Z)) [plastoglobuli] -> 2 FA 16:1(7Z) chain [chloroplast] + FA 16:2(7Z,10Z) chain [chloroplast] + TG backbone [chloroplast]

117. SLIME reaction
   [GL0301] TG(16:1(7Z)/16:0/16:3(7Z,10Z,13Z)) [plastoglobuli] -> FA 16:0 chain [chloroplast] + FA 16:1(7Z) chain [chloroplast] + FA 16:3(7Z,10Z,13Z) chain [chloroplast] + TG backbone [chloroplast]

118. SLIME reaction
   [GL0301] TG(16:2(7Z,10Z)/16:3(7Z,10Z,13Z)/16:0) [plastoglobuli] -> FA 16:0 chain [chloroplast] + FA 16:2(7Z,10Z) chain [chloroplast] + FA 16:3(7Z,10Z,13Z) chain [chloroplast] + TG backbone [chloroplast]

119. SLIME reaction
   [GL0301] TG(16:1(7Z)_16:2(7Z,10Z)_16:2(7Z,10Z)) [plastoglobuli] -> FA 16:1(7Z) chain [chloroplast] + 2 FA 16:2(7Z,10Z) chain [chloroplast] + TG backbone [chloroplast]

120. SLIME reaction
   [GL0301] TG(16:1(7Z)/16:1(7Z)/16:3(7Z,10Z,13Z)) [plastoglobuli] -> 2 FA 16:1(7Z) chain [chloroplast] + FA 16:3(7Z,10Z,13Z) chain [chloroplast] + TG backbone [chloroplast]

121. SLIME reaction
   [GL0301] TG(16:1(7Z)_16:2(7Z,10Z)_16:3(7Z,10Z,13Z)) [plastoglobuli] -> FA 16:1(7Z) chain [chloroplast] + FA 16:2(7Z,10Z) chain [chloroplast] + FA 16:3(7Z,10Z,13Z) chain [chloroplast] + TG backbone [chloroplast]

122. SLIME reaction
   [GL0301] TG(16:2(7Z,10Z)/16:2(7Z,10Z)/16:2(7Z,10Z)) [plastoglobuli] -> 3 FA 16:2(7Z,10Z) chain [chloroplast] + TG backbone [chloroplast]

123. SLIME reaction
   [GL0301] TG(16:2(7Z,10Z)_16:2(7Z,10Z)_16:3(7Z,10Z,13Z)) [plastoglobuli] -> 2 FA 16:2(7Z,10Z) chain [chloroplast] + FA 16:3(7Z,10Z,13Z) chain [chloroplast] + TG backbone [chloroplast]

124. SLIME reaction
   [GL0301] TG(16:2(7Z,10Z)/16:3(7Z,10Z,13Z)/16:3(7Z,10Z,13Z)) [plastoglobuli] -> FA 16:2(7Z,10Z) chain [chloroplast] + 2 FA 16:3(7Z,10Z,13Z) chain [chloroplast] + TG backbone [chloroplast]

125. SLIME reaction
   [GL0301] TG(16:0/16:0/18:0) [plastoglobuli] -> 2 FA 16:0 chain [chloroplast] + FA 18:0 chain [chloroplast] + TG backbone [chloroplast]

126. SLIME reaction
   [GL0301] TG(16:0_16:0_18:1(9Z)) [plastoglobuli] -> 2 FA 16:0 chain [chloroplast] + FA 18:1(9Z) chain [chloroplast] + TG backbone [chloroplast]

127. SLIME reaction
   [GL0301] TG(16:1(7Z)/16:0/18:0) [plastoglobuli] -> FA 16:0 chain [chloroplast] + FA 16:1(7Z) chain [chloroplast] + FA 18:0 chain [chloroplast] + TG backbone [chloroplast]

128. SLIME reaction
   [GL0301] TG(16:0_16:1(7Z)_18:1(9Z)) [plastoglobuli] -> FA 16:0 chain [chloroplast] + FA 16:1(7Z) chain [chloroplast] + FA 18:1(9Z) chain [chloroplast] + TG backbone [chloroplast]

129. SLIME reaction
   [GL0301] TG(16:1(7Z)/16:1(7Z)/18:0) [plastoglobuli] -> 2 FA 16:1(7Z) chain [chloroplast] + FA 18:0 chain [chloroplast] + TG backbone [chloroplast]

130. SLIME reaction
   [GL0301] TG(16:0/16:0/18:2(9Z,12Z)) [plastoglobuli] -> 2 FA 16:0 chain [chloroplast] + FA 18:2(9Z,12Z) chain [chloroplast] + TG backbone [chloroplast]

131. SLIME reaction
   [GL0301] TG(16:0_16:0_18:3(9Z,12Z,15Z)) [plastoglobuli] -> 2 FA 16:0 chain [chloroplast] + FA 18:3(9Z,12Z,15Z) chain [chloroplast] + TG backbone [chloroplast]

132. SLIME reaction
   [GL0301] TG(16:0_16:2(7Z,10Z)_18:1(9Z)) [plastoglobuli] -> FA 16:0 chain [chloroplast] + FA 16:2(7Z,10Z) chain [chloroplast] + FA 18:1(9Z) chain [chloroplast] + TG backbone [chloroplast]

133. SLIME reaction
   [GL0301] TG(16:0_16:1(7Z)_18:2(9Z,12Z)) [plastoglobuli] -> FA 16:0 chain [chloroplast] + FA 16:1(7Z) chain [chloroplast] + FA 18:2(9Z,12Z) chain [chloroplast] + TG backbone [chloroplast]

134. SLIME reaction
   [GL0301] TG(16:1(7Z)_16:1(7Z)_18:1(9Z)) [plastoglobuli] -> 2 FA 16:1(7Z) chain [chloroplast] + FA 18:1(9Z) chain [chloroplast] + TG backbone [chloroplast]

135. SLIME reaction
   [GL0301] TG(16:1(7Z)/16:2(7Z,10Z)/18:0) [plastoglobuli] -> FA 16:1(7Z) chain [chloroplast] + FA 16:2(7Z,10Z) chain [chloroplast] + FA 18:0 chain [chloroplast] + TG backbone [chloroplast]

136. SLIME reaction
   [GL0301] TG(18:2(9Z,12Z)/16:2(7Z,10Z)/16:0) [plastoglobuli] -> FA 16:0 chain [chloroplast] + FA 16:2(7Z,10Z) chain [chloroplast] + FA 18:2(9Z,12Z) chain [chloroplast] + TG backbone [chloroplast]

137. SLIME reaction
   [GL0301] TG(16:0_16:1(7Z)_18:3(9Z,12Z,15Z)) [plastoglobuli] -> FA 16:0 chain [chloroplast] + FA 16:1(7Z) chain [chloroplast] + FA 18:3(9Z,12Z,15Z) chain [chloroplast] + TG backbone [chloroplast]

138. SLIME reaction
   [GL0301] TG(16:1(7Z)_16:2(7Z,10Z)_18:1(9Z)) [plastoglobuli] -> FA 16:1(7Z) chain [chloroplast] + FA 16:2(7Z,10Z) chain [chloroplast] + FA 18:1(9Z) chain [chloroplast] + TG backbone [chloroplast]

139. SLIME reaction
   [GL0301] TG(16:1(7Z)_16:1(7Z)_18:2(9Z,12Z)) [plastoglobuli] -> 2 FA 16:1(7Z) chain [chloroplast] + FA 18:2(9Z,12Z) chain [chloroplast] + TG backbone [chloroplast]

140. SLIME reaction
   [GL0301] TG(18:1(9Z)/16:0/16:3(7Z,10Z,13Z)) [plastoglobuli] -> FA 16:0 chain [chloroplast] + FA 16:3(7Z,10Z,13Z) chain [chloroplast] + FA 18:1(9Z) chain [chloroplast] + TG backbone [chloroplast]

141. SLIME reaction
   [GL0301] TG(16:2(7Z,10Z)/16:2(7Z,10Z)/18:0) [plastoglobuli] -> 2 FA 16:2(7Z,10Z) chain [chloroplast] + FA 18:0 chain [chloroplast] + TG backbone [chloroplast]

142. SLIME reaction
   [GL0301] TG(18:2(9Z,12Z)/16:3(7Z,10Z,13Z)/16:0) [plastoglobuli] -> FA 16:0 chain [chloroplast] + FA 16:3(7Z,10Z,13Z) chain [chloroplast] + FA 18:2(9Z,12Z) chain [chloroplast] + TG backbone [chloroplast]

143. SLIME reaction
   [GL0301] TG(16:0_16:2(7Z,10Z)_18:3(9Z,12Z,15Z)) [plastoglobuli] -> FA 16:0 chain [chloroplast] + FA 16:2(7Z,10Z) chain [chloroplast] + FA 18:3(9Z,12Z,15Z) chain [chloroplast] + TG backbone [chloroplast]

144. SLIME reaction
   [GL0301] TG(16:1(7Z)_16:2(7Z,10Z)_18:2(9Z,12Z)) [plastoglobuli] -> FA 16:1(7Z) chain [chloroplast] + FA 16:2(7Z,10Z) chain [chloroplast] + FA 18:2(9Z,12Z) chain [chloroplast] + TG backbone [chloroplast]

145. SLIME reaction
   [GL0301] TG(16:2(7Z,10Z)_16:2(7Z,10Z)_18:1(9Z)) [plastoglobuli] -> 2 FA 16:2(7Z,10Z) chain [chloroplast] + FA 18:1(9Z) chain [chloroplast] + TG backbone [chloroplast]

146. SLIME reaction
   [GL0301] TG(18:1(9Z)/16:1(7Z)/16:3(7Z,10Z,13Z)) [plastoglobuli] -> FA 16:1(7Z) chain [chloroplast] + FA 16:3(7Z,10Z,13Z) chain [chloroplast] + FA 18:1(9Z) chain [chloroplast] + TG backbone [chloroplast]

147. SLIME reaction
   [GL0301] TG(16:2(7Z,10Z)/16:3(7Z,10Z,13Z)/18:0) [plastoglobuli] -> FA 16:2(7Z,10Z) chain [chloroplast] + FA 16:3(7Z,10Z,13Z) chain [chloroplast] + FA 18:0 chain [chloroplast] + TG backbone [chloroplast]

148. SLIME reaction
   [GL0301] TG(16:1(7Z)/16:1(7Z)/18:3(9Z,12Z,15Z)) [plastoglobuli] -> 2 FA 16:1(7Z) chain [chloroplast] + FA 18:3(9Z,12Z,15Z) chain [chloroplast] + TG backbone [chloroplast]

149. SLIME reaction
   [GL0301] TG(16:0_16:3(7Z,10Z,13Z)_18:3(9Z,12Z,15Z)) [plastoglobuli] -> FA 16:0 chain [chloroplast] + FA 16:3(7Z,10Z,13Z) chain [chloroplast] + FA 18:3(9Z,12Z,15Z) chain [chloroplast] + TG backbone [chloroplast]

150. SLIME reaction
   [GL0301] TG(16:1(7Z)_16:3(7Z,10Z,13Z)_18:2(9Z,12Z)) [plastoglobuli] -> FA 16:1(7Z) chain [chloroplast] + FA 16:3(7Z,10Z,13Z) chain [chloroplast] + FA 18:2(9Z,12Z) chain [chloroplast] + TG backbone [chloroplast]

151. SLIME reaction
   [GL0301] TG(16:1(7Z)_16:2(7Z,10Z)_18:3(9Z,12Z,15Z)) [plastoglobuli] -> FA 16:1(7Z) chain [chloroplast] + FA 16:2(7Z,10Z) chain [chloroplast] + FA 18:3(9Z,12Z,15Z) chain [chloroplast] + TG backbone [chloroplast]

152. SLIME reaction
   [GL0301] TG(16:2(7Z,10Z)_16:2(7Z,10Z)_18:2(9Z,12Z)) [plastoglobuli] -> 2 FA 16:2(7Z,10Z) chain [chloroplast] + FA 18:2(9Z,12Z) chain [chloroplast] + TG backbone [chloroplast]

153. SLIME reaction
   [GL0301] TG(16:2(7Z,10Z)_16:3(7Z,10Z,13Z)_18:1(9Z)) [plastoglobuli] -> FA 16:2(7Z,10Z) chain [chloroplast] + FA 16:3(7Z,10Z,13Z) chain [chloroplast] + FA 18:1(9Z) chain [chloroplast] + TG backbone [chloroplast]

154. SLIME reaction
   [GL0301] TG(18:3(9Z,12Z,15Z)/16:3(7Z,10Z,13Z)/16:1(7Z)) [plastoglobuli] -> FA 16:1(7Z) chain [chloroplast] + FA 16:3(7Z,10Z,13Z) chain [chloroplast] + FA 18:3(9Z,12Z,15Z) chain [chloroplast] + TG backbone [chloroplast]

155. SLIME reaction
   [GL0301] TG(16:2(7Z,10Z)_16:3(7Z,10Z,13Z)_18:2(9Z,12Z)) [plastoglobuli] -> FA 16:2(7Z,10Z) chain [chloroplast] + FA 16:3(7Z,10Z,13Z) chain [chloroplast] + FA 18:2(9Z,12Z) chain [chloroplast] + TG backbone [chloroplast]

156. SLIME reaction
   [GL0301] TG(16:2(7Z,10Z)_16:2(7Z,10Z)_18:3(9Z,12Z,15Z)) [plastoglobuli] -> 2 FA 16:2(7Z,10Z) chain [chloroplast] + FA 18:3(9Z,12Z,15Z) chain [chloroplast] + TG backbone [chloroplast]

157. SLIME reaction
   [GL0301] TG(16:2(7Z,10Z)_16:3(7Z,10Z,13Z)_18:3(9Z,12Z,15Z)) [plastoglobuli] -> FA 16:2(7Z,10Z) chain [chloroplast] + FA 16:3(7Z,10Z,13Z) chain [chloroplast] + FA 18:3(9Z,12Z,15Z) chain [chloroplast] + TG backbone [chloroplast]

158. SLIME reaction
   [GL0301] TG(18:2(9Z,12Z)/16:3(7Z,10Z,13Z)/16:3(7Z,10Z,13Z)) [plastoglobuli] -> 2 FA 16:3(7Z,10Z,13Z) chain [chloroplast] + FA 18:2(9Z,12Z) chain [chloroplast] + TG backbone [chloroplast]

159. SLIME reaction
   [GL0301] TG(18:3(9Z,12Z,15Z)/16:3(7Z,10Z,13Z)/16:3(7Z,10Z,13Z)) [plastoglobuli] -> 2 FA 16:3(7Z,10Z,13Z) chain [chloroplast] + FA 18:3(9Z,12Z,15Z) chain [chloroplast] + TG backbone [chloroplast]

160. SLIME reaction
   [GL0301] TG(18:1(9Z)/16:0/18:0) [plastoglobuli] -> FA 16:0 chain [chloroplast] + FA 18:0 chain [chloroplast] + FA 18:1(9Z) chain [chloroplast] + TG backbone [chloroplast]

161. SLIME reaction
   [GL0301] TG(18:1(9Z)/16:1(7Z)/18:0) [plastoglobuli] -> FA 16:1(7Z) chain [chloroplast] + FA 18:0 chain [chloroplast] + FA 18:1(9Z) chain [chloroplast] + TG backbone [chloroplast]

162. SLIME reaction
   [GL0301] TG(18:1(9Z)/16:0/18:1(9Z)) [plastoglobuli] -> FA 16:0 chain [chloroplast] + 2 FA 18:1(9Z) chain [chloroplast] + TG backbone [chloroplast]

163. SLIME reaction
   [GL0301] TG(16:0_18:1(9Z)_18:2(9Z,12Z)) [plastoglobuli] -> FA 16:0 chain [chloroplast] + FA 18:1(9Z) chain [chloroplast] + FA 18:2(9Z,12Z) chain [chloroplast] + TG backbone [chloroplast]

164. SLIME reaction
   [GL0301] TG(16:0/18:3(9Z,12Z,15Z)/18:0) [plastoglobuli] -> FA 16:0 chain [chloroplast] + FA 18:0 chain [chloroplast] + FA 18:3(9Z,12Z,15Z) chain [chloroplast] + TG backbone [chloroplast]

165. SLIME reaction
   [GL0301] TG(18:1(9Z)/16:2(7Z,10Z)/18:0) [plastoglobuli] -> FA 16:2(7Z,10Z) chain [chloroplast] + FA 18:0 chain [chloroplast] + FA 18:1(9Z) chain [chloroplast] + TG backbone [chloroplast]

166. SLIME reaction
   [GL0301] TG(18:2(9Z,12Z)/16:1(7Z)/18:0) [plastoglobuli] -> FA 16:1(7Z) chain [chloroplast] + FA 18:0 chain [chloroplast] + FA 18:2(9Z,12Z) chain [chloroplast] + TG backbone [chloroplast]

167. SLIME reaction
   [GL0301] TG(18:1(9Z)/16:1(7Z)/18:1(9Z)) [plastoglobuli] -> FA 16:1(7Z) chain [chloroplast] + 2 FA 18:1(9Z) chain [chloroplast] + TG backbone [chloroplast]

168. SLIME reaction
   [GL0301] TG(18:2(9Z,12Z)/18:2(9Z,12Z)/16:0) [plastoglobuli] -> FA 16:0 chain [chloroplast] + 2 FA 18:2(9Z,12Z) chain [chloroplast] + TG backbone [chloroplast]

169. SLIME reaction
   [GL0301] TG(16:1(7Z)_18:1(9Z)_18:2(9Z,12Z)) [plastoglobuli] -> FA 16:1(7Z) chain [chloroplast] + FA 18:1(9Z) chain [chloroplast] + FA 18:2(9Z,12Z) chain [chloroplast] + TG backbone [chloroplast]

170. SLIME reaction
   [GL0301] TG(18:2(9Z,12Z)/16:2(7Z,10Z)/18:0) [plastoglobuli] -> FA 16:2(7Z,10Z) chain [chloroplast] + FA 18:0 chain [chloroplast] + FA 18:2(9Z,12Z) chain [chloroplast] + TG backbone [chloroplast]

171. SLIME reaction
   [GL0301] TG(16:0_18:1(9Z)_18:3(9Z,12Z,15Z)) [plastoglobuli] -> FA 16:0 chain [chloroplast] + FA 18:1(9Z) chain [chloroplast] + FA 18:3(9Z,12Z,15Z) chain [chloroplast] + TG backbone [chloroplast]

172. SLIME reaction
   [GL0301] TG(18:1(9Z)/16:2(7Z,10Z)/18:1(9Z)) [plastoglobuli] -> FA 16:2(7Z,10Z) chain [chloroplast] + 2 FA 18:1(9Z) chain [chloroplast] + TG backbone [chloroplast]

173. SLIME reaction
   [GL0301] TG(16:0_18:2(9Z,12Z)_18:3(9Z,12Z,15Z)) [plastoglobuli] -> FA 16:0 chain [chloroplast] + FA 18:2(9Z,12Z) chain [chloroplast] + FA 18:3(9Z,12Z,15Z) chain [chloroplast] + TG backbone [chloroplast]

174. SLIME reaction
   [GL0301] TG(16:1(7Z)_18:2(9Z,12Z)_18:2(9Z,12Z)) [plastoglobuli] -> FA 16:1(7Z) chain [chloroplast] + 2 FA 18:2(9Z,12Z) chain [chloroplast] + TG backbone [chloroplast]

175. SLIME reaction
   [GL0301] TG(16:2(7Z,10Z)_18:1(9Z)_18:2(9Z,12Z)) [plastoglobuli] -> FA 16:2(7Z,10Z) chain [chloroplast] + FA 18:1(9Z) chain [chloroplast] + FA 18:2(9Z,12Z) chain [chloroplast] + TG backbone [chloroplast]

176. SLIME reaction
   [GL0301] TG(18:2(9Z,12Z)/16:3(7Z,10Z,13Z)/18:0) [plastoglobuli] -> FA 16:3(7Z,10Z,13Z) chain [chloroplast] + FA 18:0 chain [chloroplast] + FA 18:2(9Z,12Z) chain [chloroplast] + TG backbone [chloroplast]

177. SLIME reaction
   [GL0301] TG(18:3(9Z,12Z,15Z)/16:2(7Z,10Z)/18:0) [plastoglobuli] -> FA 16:2(7Z,10Z) chain [chloroplast] + FA 18:0 chain [chloroplast] + FA 18:3(9Z,12Z,15Z) chain [chloroplast] + TG backbone [chloroplast]

178. SLIME reaction
   [GL0301] TG(18:1(9Z)/16:1(7Z)/18:3(9Z,12Z,15Z)) [plastoglobuli] -> FA 16:1(7Z) chain [chloroplast] + FA 18:1(9Z) chain [chloroplast] + FA 18:3(9Z,12Z,15Z) chain [chloroplast] + TG backbone [chloroplast]

179. SLIME reaction
   [GL0301] TG(16:0_18:3(9Z,12Z,15Z)_18:3(9Z,12Z,15Z)) [plastoglobuli] -> FA 16:0 chain [chloroplast] + 2 FA 18:3(9Z,12Z,15Z) chain [chloroplast] + TG backbone [chloroplast]

180. SLIME reaction
   [GL0301] TG(16:1(7Z)_18:2(9Z,12Z)_18:3(9Z,12Z,15Z)) [plastoglobuli] -> FA 16:1(7Z) chain [chloroplast] + FA 18:2(9Z,12Z) chain [chloroplast] + FA 18:3(9Z,12Z,15Z) chain [chloroplast] + TG backbone [chloroplast]

181. SLIME reaction
   [GL0301] TG(16:2(7Z,10Z)_18:2(9Z,12Z)_18:2(9Z,12Z)) [plastoglobuli] -> FA 16:2(7Z,10Z) chain [chloroplast] + 2 FA 18:2(9Z,12Z) chain [chloroplast] + TG backbone [chloroplast]

182. SLIME reaction
   [GL0301] TG(16:3(7Z,10Z,13Z)_18:1(9Z)_18:2(9Z,12Z)) [plastoglobuli] -> FA 16:3(7Z,10Z,13Z) chain [chloroplast] + FA 18:1(9Z) chain [chloroplast] + FA 18:2(9Z,12Z) chain [chloroplast] + TG backbone [chloroplast]

183. SLIME reaction
   [GL0301] TG(18:3(9Z,12Z,15Z)/16:3(7Z,10Z,13Z)/18:0) [plastoglobuli] -> FA 16:3(7Z,10Z,13Z) chain [chloroplast] + FA 18:0 chain [chloroplast] + FA 18:3(9Z,12Z,15Z) chain [chloroplast] + TG backbone [chloroplast]

184. SLIME reaction
   [GL0301] TG(16:2(7Z,10Z)_18:1(9Z)_18:3(9Z,12Z,15Z)) [plastoglobuli] -> FA 16:2(7Z,10Z) chain [chloroplast] + FA 18:1(9Z) chain [chloroplast] + FA 18:3(9Z,12Z,15Z) chain [chloroplast] + TG backbone [chloroplast]

185. SLIME reaction
   [GL0301] TG(18:3(9Z,12Z,15Z)/18:3(9Z,12Z,15Z)/16:1(7Z)) [plastoglobuli] -> FA 16:1(7Z) chain [chloroplast] + 2 FA 18:3(9Z,12Z,15Z) chain [chloroplast] + TG backbone [chloroplast]

186. SLIME reaction
   [GL0301] TG(16:2(7Z,10Z)_18:2(9Z,12Z)_18:3(9Z,12Z,15Z)) [plastoglobuli] -> FA 16:2(7Z,10Z) chain [chloroplast] + FA 18:2(9Z,12Z) chain [chloroplast] + FA 18:3(9Z,12Z,15Z) chain [chloroplast] + TG backbone [chloroplast]

187. SLIME reaction
   [GL0301] TG(16:3(7Z,10Z,13Z)_18:2(9Z,12Z)_18:2(9Z,12Z)) [plastoglobuli] -> FA 16:3(7Z,10Z,13Z) chain [chloroplast] + 2 FA 18:2(9Z,12Z) chain [chloroplast] + TG backbone [chloroplast]

188. SLIME reaction
   [GL0301] TG(18:3(9Z,12Z,15Z)/16:3(7Z,10Z,13Z)/18:1(9Z)) [plastoglobuli] -> FA 16:3(7Z,10Z,13Z) chain [chloroplast] + FA 18:1(9Z) chain [chloroplast] + FA 18:3(9Z,12Z,15Z) chain [chloroplast] + TG backbone [chloroplast]

189. SLIME reaction
   [GL0301] TG(16:2(7Z,10Z)_18:3(9Z,12Z,15Z)_18:3(9Z,12Z,15Z)) [plastoglobuli] -> FA 16:2(7Z,10Z) chain [chloroplast] + 2 FA 18:3(9Z,12Z,15Z) chain [chloroplast] + TG backbone [chloroplast]

190. SLIME reaction
   [GL0301] TG(16:3(7Z,10Z,13Z)_18:2(9Z,12Z)_18:3(9Z,12Z,15Z)) [plastoglobuli] -> FA 16:3(7Z,10Z,13Z) chain [chloroplast] + FA 18:2(9Z,12Z) chain [chloroplast] + FA 18:3(9Z,12Z,15Z) chain [chloroplast] + TG backbone [chloroplast]

191. SLIME reaction
   [GL0301] TG(16:3(7Z,10Z,13Z)_18:3(9Z,12Z,15Z)_18:3(9Z,12Z,15Z)) [plastoglobuli] -> FA 16:3(7Z,10Z,13Z) chain [chloroplast] + 2 FA 18:3(9Z,12Z,15Z) chain [chloroplast] + TG backbone [chloroplast]

192. SLIME reaction
   [GL0301] TG(18:1(9Z)/18:2(9Z,12Z)/18:0) [plastoglobuli] -> FA 18:0 chain [chloroplast] + FA 18:1(9Z) chain [chloroplast] + FA 18:2(9Z,12Z) chain [chloroplast] + TG backbone [chloroplast]

193. SLIME reaction
   [GL0301] TG(18:2(9Z,12Z)/18:2(9Z,12Z)/18:0) [plastoglobuli] -> FA 18:0 chain [chloroplast] + 2 FA 18:2(9Z,12Z) chain [chloroplast] + TG backbone [chloroplast]

194. SLIME reaction
   [GL0301] TG(18:1(9Z)/18:2(9Z,12Z)/18:1(9Z)) [plastoglobuli] -> 2 FA 18:1(9Z) chain [chloroplast] + FA 18:2(9Z,12Z) chain [chloroplast] + TG backbone [chloroplast]

195. SLIME reaction
   [GL0301] TG(18:2(9Z,12Z)/18:3(9Z,12Z,15Z)/18:0) [plastoglobuli] -> FA 18:0 chain [chloroplast] + FA 18:2(9Z,12Z) chain [chloroplast] + FA 18:3(9Z,12Z,15Z) chain [chloroplast] + TG backbone [chloroplast]

196. SLIME reaction
   [GL0301] TG(18:1(9Z)_18:2(9Z,12Z)_18:2(9Z,12Z)) [plastoglobuli] -> FA 18:1(9Z) chain [chloroplast] + 2 FA 18:2(9Z,12Z) chain [chloroplast] + TG backbone [chloroplast]

197. SLIME reaction
   [GL0301] TG(18:3(9Z,12Z,15Z)/18:3(9Z,12Z,15Z)/18:0) [plastoglobuli] -> FA 18:0 chain [chloroplast] + 2 FA 18:3(9Z,12Z,15Z) chain [chloroplast] + TG backbone [chloroplast]

198. SLIME reaction
   [GL0301] TG(18:1(9Z)_18:2(9Z,12Z)_18:3(9Z,12Z,15Z)) [plastoglobuli] -> FA 18:1(9Z) chain [chloroplast] + FA 18:2(9Z,12Z) chain [chloroplast] + FA 18:3(9Z,12Z,15Z) chain [chloroplast] + TG backbone [chloroplast]

199. SLIME reaction
   [GL0301] TG(18:2(9Z,12Z)/18:2(9Z,12Z)/18:2(9Z,12Z)) [plastoglobuli] -> 3 FA 18:2(9Z,12Z) chain [chloroplast] + TG backbone [chloroplast]

200. SLIME reaction
   [GL0301] TG(18:3(9Z,12Z,15Z)/18:3(9Z,12Z,15Z)/18:1(9Z)) [plastoglobuli] -> FA 18:1(9Z) chain [chloroplast] + 2 FA 18:3(9Z,12Z,15Z) chain [chloroplast] + TG backbone [chloroplast]

201. SLIME reaction
   [GL0301] TG(18:2(9Z,12Z)_18:2(9Z,12Z)_18:3(9Z,12Z,15Z)) [plastoglobuli] -> 2 FA 18:2(9Z,12Z) chain [chloroplast] + FA 18:3(9Z,12Z,15Z) chain [chloroplast] + TG backbone [chloroplast]

202. SLIME reaction
   [GL0301] TG(18:2(9Z,12Z)_18:3(9Z,12Z,15Z)_18:3(9Z,12Z,15Z)) [plastoglobuli] -> FA 18:2(9Z,12Z) chain [chloroplast] + 2 FA 18:3(9Z,12Z,15Z) chain [chloroplast] + TG backbone [chloroplast]

203. SLIME reaction
   [GL0301] TG(18:3(9Z,12Z,15Z)/18:3(9Z,12Z,15Z)/18:3(9Z,12Z,15Z)) [plastoglobuli] -> 3 FA 18:3(9Z,12Z,15Z) chain [chloroplast] + TG backbone [chloroplast]

204. SLIME reaction
   [FA0101] FA 16:1(7Z) [chloroplastMembrane] -> FA 16:1(7Z) chain [chloroplast] + fatty acid backbone [chloroplast]

205. SLIME reaction
   [FA0101] FA 16:2(7Z,10Z) [chloroplastMembrane] -> FA 16:2(7Z,10Z) chain [chloroplast] + fatty acid backbone [chloroplast]

206. SLIME reaction
   [FA0101] FA 16:3(7Z,10Z,13Z) [chloroplastMembrane] -> FA 16:3(7Z,10Z,13Z) chain [chloroplast] + fatty acid backbone [chloroplast]

207. SLIME reaction
   [FA0101] FA 18:2(9Z,12Z) [chloroplastMembrane] -> FA 18:2(9Z,12Z) chain [chloroplast] + fatty acid backbone [chloroplast]

208. SLIME reaction
   [FA0101] FA 18:3(9Z,12Z,15Z) [chloroplastMembrane] -> FA 18:3(9Z,12Z,15Z) chain [chloroplast] + fatty acid backbone [chloroplast]

209. SLIME reaction
   [PR010401] Chlorophyll_a -> Chlorophyll backbone + Chlorophyll-a chain + Phytyl chain  (chloroplast)

210. SLIME reaction
   [PR010401] Chlorophyll_b -> Chlorophyll backbone + Chlorophyll-b chain + Phytyl chain  (chloroplast)